Cardiolipin Biosynthesis CL(i-14:0/18:0/i-18:0/20:0) (PW242034)

Organism: Homo sapiens
Category: Metabolic

Description:
Cardiolipin (CL) is an important component of the inner mitochondrial membrane where it constitutes about 20% of the total lipid composition. It is essential for the optimal function of numerous enzymes that are involved in mitochondrial energy metabolism (Wikipedia). Cardiolipin biosynthesis occurs mainly in the mitochondria, but there also exists an alternative synthesis route for CDP-diacylglycerol that takes place in the endoplasmic reticulum. This second route may supplement this pathway. All membrane-localized enzymes are coloured dark green in the image. First, dihydroxyacetone phosphate (or glycerone phosphate) from glycolysis is used by the cytosolic enzyme glycerol-3-phosphate dehydrogenase [NAD(+)] to synthesize sn-glycerol 3-phosphate. Second, the mitochondrial outer membrane enzyme glycerol-3-phosphate acyltransferase esterifies an acyl-group to the sn-1 position of sn-glycerol 3-phosphate to form 1-acyl-sn-glycerol 3-phosphate (lysophosphatidic acid or LPA). Third, the enzyme 1-acyl-sn-glycerol-3-phosphate acyltransferase converts LPA into phosphatidic acid (PA or 1,2-diacyl-sn-glycerol 3-phosphate) by esterifying an acyl-group to the sn-2 position of the glycerol backbone. PA is then transferred to the inner mitochondrial membrane to continue cardiolipin synthesis. Fourth, magnesium-dependent phosphatidate cytidylyltransferase catalyzes the conversion of PA into CDP-diacylglycerol. Fifth, CDP-diacylglycerol--glycerol-3-phosphate 3-phosphatidyltransferase synthesizes phosphatidylglycerophosphate (PGP). Sixth, phosphatidylglycerophosphatase and protein-tyrosine phosphatase dephosphorylates PGP to form phosphatidylglycerol (PG). Last, cardiolipin synthase catalyzes the synthesis of cardiolipin by transferring a phosphatidyl group from a second CDP-diacylglycerol to PG. It requires a divalent metal cation cofactor.

Proteins:
Glycerol-3-phosphate dehydrogenase [NAD(+)], cytoplasmic (GPD1, P21695); 1-Acyl-sn-glycerol-3-phosphate acyltransferase epsilon (AGPAT5, Q9NUQ2); Phosphatidate cytidylyltransferase 2 (CDS2, O95674); CDP-diacylglycerol--glycerol-3-phosphate 3-phosphatidyltransferase, mitochondrial (PGS1, Q32NB8); Phosphatidylglycerophosphatase and protein-tyrosine phosphatase 1 (PTPMT1, Q8WUK0); Cardiolipin synthase (CRLS1, Q9UJA2); Glycerol-3-phosphate acyltransferase

Genes in the diagram:
GPAM

Metabolites:
Coenzyme A; Cytidine monophosphate; Cytidine triphosphate; Dihydroxyacetone phosphate; Glycerol 3-phosphate; Hydrogen Ion; Isotetradecanoyl-CoA; LysoPA(i-14:0/0:0); NAD; NADH; PG(16:0/16:0); Phosphate; Pyrophosphate; Stearoyl-CoA; Water

Reactions among these elements:
1. Dihydroxyacetone phosphate + NADH => Glycerol 3-phosphate + NAD; catalyst: Glycerol-3-phosphate dehydrogenase [NAD(+)], cytoplasmic (GPD1)
2. Isotetradecanoyl-CoA + Glycerol 3-phosphate => Coenzyme A + LysoPA(i-14:0/0:0); catalyst: Glycerol-3-phosphate acyltransferase (GPAM)

References:
PMID 16678169, PMID 21173190, PMID 22409430, PMID 18238778, PMID 16460752